reduced_model_S24 (LewisLabUCSD/iCHO3K), a genome-scale metabolic model of an organism or community that the file does not name: subsystems with one or two reactions

METHIONINE METABOLISM
- H+ + h2o + o2 + l-methionine <-> ammonium + hydrogen peroxide + 4-methylthio-2-oxobutanoate in the cytosol. GAUGE-R00648, encoded by LOC100753207 or Znf692 or Il4i1.

BIOMASS
- atp c10h12n5o13p3 + h2o -> H+ + phosphate + adp c10h12n5o10p2 in the cytosol. ATP maintenance (EC 3.6.1.15, 3.6.1.3, 3.6.1.5), encoded by Entpd8 or Entpd1 or Entpd3 or Ntpcr.
- 1.372 atp c10h12n5o13p3 + 0.2935 datp c10h12n5o12p3 + 0.2065 dctp c9h12n3o13p3 + 0.2065 dgtp c10h12n5o13p3 + 0.2935 dttp c10h13n2o14p3 + 1.372 h2o -> DNA + 1.372 H+ + 1.372 adp c10h12n5o10p2 + 1.372 phosphate + diphosphate in the nucleus. Dna-Directed DNA Polymerase, encoded by Rev3l and Pola2 and Polq and Pold1 and Polb and Pold3 and Pole2 and Poli and Pola1 and Pold2 and Rfc5 and Tent4a and LOC103163165 and Polk and Polm and Poln and Polg and Pole3 and Poll and Polh and Pold4 and Pole and Polg2 and Mybbp1a.

PENTOSE AND GLUCURONATE INTERCONVERSIONS
- NADP+ + xylitol c5h12o5 -> H+ + NADPH + aldehydo-d-xylose in the cytosol. xylitol reductase (EC 1.1.1.21, 1.1.1.307), encoded by Akr1b1 or Akr1b8.

GLYCAN AND GLYCOSAMINOGLYCAN METABOLISM
- 4 h2o + hyaluronan -> 2 n-acetyl-d-glucosamine + 2 d-glucuronate in the lysosome. Hyaluronidase, encoded by Hyal4 or Hyal3 or Hyal2 or Hyal1.
- 4 h2o + hyaluronan -> 2 n-acetyl-d-glucosamine + 2 d-glucuronate in the extracellular space. Hyaluronidase, extracellular, encoded by Hyal4 or Hyal3 or Hyal2 or Hyal1.

VITAMIN B2 METABOLISM
- h2o + fmn c17h19n4o9p -> phosphate + riboflavin c17h20n4o6 in the cytosol. acid phosphatase (FMN) (EC 3.1.3.102, 3.1.3.2), encoded by Acp1.
- atp c10h12n5o13p3 + riboflavin c17h20n4o6 -> H+ + adp c10h12n5o10p2 + fmn c17h19n4o9p in the cytosol. riboflavin kinase (EC 2.7.1.26), encoded by Rfk.

ASCORBATE AND ALDARATE METABOLISM
- NADPH + dehydroascorbate -> NADP+ + l-ascorbate in the cytosol. dehydroascorbate reductase, encoded by Glrx or Glrx2 or Gsto1.
- 2 reduced glutathione + dehydroascorbate -> oxidized glutathione + l-ascorbate in the cytosol. Glutathione dehydrogenase (dehydroascorbate reductase) (EC 1.8.5.1), encoded by Gsto1.

VITAMIN D METABOLISM
- H+ + o2 + NADPH + calciol; (+)-vitamin d3 -> h2o + NADP+ + 25-hydroxyvitamin d3 in the cytosol. Vitamin D3 25-hydroxylase (EC 1.14.13.159), encoded by LOC100772751.
- H+ + o2 + NADPH + 25-hydroxyvitamin d3 -> h2o + NADP+ + 1-alpha,25-dihydroxyvitamin d3 in the cytosol. 1-alpha hydroxylation of 25-hydroxy vitamin D, encoded by LOC100751280 or LOC100760414.

LIMONENE AND PINENE DEGRADATION
- H+ + o2 + NADPH + limnen c -> h2o + NADP+ + perillyl alcohol in the cytosol. cytochrome P450 2C9 (EC 1.14.13.49), encoded by (LOC100754462 or LOC100754177 or LOC100753681) and Por.

AMINO ACID DERIVATIVE
- o2 + 2 n-(omega)-hydroxyarginine <-> 2 l-citrulline + 2 nitric oxide in the cytosol. N-(omega)-Hydroxyarginine,NADPH:oxygen oxidoreductase (nitric-oxide-forming), encoded by LOC100752211 or LOC103158988 or LOC100773531.

CYSTEINE METABOLISM
- H+ + sulfite + mercaptopyruvate -> pyruvate + hydroxidodioxidosulfidosulfate(1-) in the cytosol. 3-mercaptopyruvate sulfurtransferase, encoded by Mpst.

FATTY ACID OXIDATION
- h2o + CoA + NAD+ + FAD + pentadecanoyl coenzyme a -> acetyl-coa + H+ + NADH + FADH2 + c13:0 fatty acyl-coa in the mitochondrion. Beta oxidation of long chain fatty acid (odd chain), encoded by Acadvl and Hadha and Hadhb.